Cardiolipin Biosynthesis CL(16:0/18:2(9Z,12Z)/18:3(9Z,12Z,15Z)/20:1(11Z)) (SMP0098569, PW099592)

Organism: Drosophila melanogaster
Category: Metabolic

Summary
Cardiolipin (CL) is an important component of the inner mitochondrial membrane where it constitutes about 20% of the total lipid composition. It is essential for the optimal function of numerous enzymes that are involved in mitochondrial energy metabolism (Wikipedia). Cardiolipin biosynthesis occurs mainly in the mitochondria, but there also exists an alternative synthesis route for CDP-diacylglycerol that takes place in the endoplasmic reticulum. This second route may supplement this pathway. All membrane-localized enzymes are coloured dark green in the image. First, dihydroxyacetone phosphate (or glycerone phosphate) from glycolysis is used by the cytosolic enzyme glycerol-3-phosphate dehydrogenase [NAD(+)] to synthesize sn-glycerol 3-phosphate. Second, the mitochondrial outer membrane enzyme glycerol-3-phosphate acyltransferase esterifies an acyl-group to the sn-1 position of sn-glycerol 3-phosphate to form 1-acyl-sn-glycerol 3-phosphate (lysophosphatidic acid or LPA). Third, the enzyme 1-acyl-sn-glycerol-3-phosphate acyltransferase converts LPA into phosphatidic acid (PA or 1,2-diacyl-sn-glycerol 3-phosphate) by esterifying an acyl-group to the sn-2 position of the glycerol backbone. PA is then transferred to the inner mitochondrial membrane to continue cardiolipin synthesis. Fourth, magnesium-dependent phosphatidate cytidylyltransferase catalyzes the conversion of PA into CDP-diacylglycerol. Fifth, CDP-diacylglycerol--glycerol-3-phosphate 3-phosphatidyltransferase synthesizes phosphatidylglycerophosphate (PGP). Sixth, phosphatidylglycerophosphatase and protein-tyrosine phosphatase dephosphorylates PGP to form phosphatidylglycerol (PG). Last, cardiolipin synthase catalyzes the synthesis of cardiolipin by transferring a phosphatidyl group from a second CDP-diacylglycerol to PG. It requires a divalent metal cation cofactor.

Proteins
Phosphatidate cytidylyltransferase (CdsA-RA, B6IDT4); BcDNA.GH07066 (mino, Q9Y137); 1-acyl-sn-glycerol-3-phosphate acyltransferase (Agpat1, Q9VYJ4); Glycerol-3-phosphate dehydrogenase [NAD(+)], cytoplasmic (Gpdh, Q9VML0); CDP-diacylglycerol--glycerol-3-phosphate 3-phosphatidyltransferase (PL D, Q9VE36); Phosphatidylglycerophosphatase and protein-tyrosine phosphatase 1 (PTPMT1, Q9VCI6); Probable cardiolipin synthase (CMP-forming) (CLS, Q9VBN4)

Metabolites
CDP-DG(16:0/18:2(9Z,12Z)); CDP-DG(18:3(9Z,12Z,15Z)/20:1(11Z)); CL(16:0/18:2(9Z,12Z)/18:3(9Z,12Z,15Z)/20:1(11Z)); Coenzyme A; Cytidine monophosphate; Cytidine triphosphate; Dihydroxyacetone phosphate; Glycerol 3-phosphate; Hydrogen Ion; LPA(16:0/0:0); Linoleoyl-CoA; NAD; NADH; PA(16:0/18:2(9Z,12Z)); PG(16:0/18:2(9Z,12Z)); PGP(16:0/18:2(9Z,12Z)); Palmityl-CoA; Phosphate; Pyrophosphate; Water

Reactions
1. NADH + Dihydroxyacetone phosphate + Hydrogen Ion => NAD + Glycerol 3-phosphate; enzyme: Glycerol-3-phosphate dehydrogenase [NAD(+)], cytoplasmic (Gpdh)
2. Palmityl-CoA + Glycerol 3-phosphate => Coenzyme A + LPA(16:0/0:0); enzyme: BcDNA.GH07066 (mino)
3. Linoleoyl-CoA + LPA(16:0/0:0) => Coenzyme A + PA(16:0/18:2(9Z,12Z)); enzyme: 1-acyl-sn-glycerol-3-phosphate acyltransferase (Agpat1)
4. Transport: PA(16:0/18:2(9Z,12Z)) [Mitochondrial Outer Membrane] => PA(16:0/18:2(9Z,12Z)) [Mitochondrial Inner Membrane]
5. Cytidine triphosphate + PA(16:0/18:2(9Z,12Z)) => CDP-DG(16:0/18:2(9Z,12Z)) + Pyrophosphate; enzyme: Phosphatidate cytidylyltransferase (CdsA-RA); EC 2.7.7.41
6. CDP-DG(16:0/18:2(9Z,12Z)) + Glycerol 3-phosphate => Cytidine monophosphate + PGP(16:0/18:2(9Z,12Z)); enzyme: CDP-diacylglycerol--glycerol-3-phosphate 3-phosphatidyltransferase (PL D); EC 2.7.8.5
7. Water + PGP(16:0/18:2(9Z,12Z)) => PG(16:0/18:2(9Z,12Z)) + Phosphate; enzyme: Phosphatidylglycerophosphatase and protein-tyrosine phosphatase 1 (PTPMT1)
8. CDP-DG(18:3(9Z,12Z,15Z)/20:1(11Z)) + PG(16:0/18:2(9Z,12Z)) => Cytidine monophosphate + CL(16:0/18:2(9Z,12Z)/18:3(9Z,12Z,15Z)/20:1(11Z)); enzyme: Probable cardiolipin synthase (CMP-forming) (CLS)

Linked pathways
Glycolysis via Dihydroxyacetone phosphate